2023-04-19_First_EC_model (eljungqvist/eciGEL): Exchange and demand reactions
Organism: an organism or community that the file does not name
56 reactions.

Boundary reactions, cytosol, leaves the system: (R)-3-Hydroxybutanoate; Acetate; L-Alanine; L-Arginine; L-Asparagine; L-Aspartate; Biomass; CO2; Citrate; L-Cysteine; Fumarate; L-Glutamate; L-Glutamine; Glycine; L-Histidine; L-Isoleucine; L-Leucine; L-Lysine; L-Methionine; L-Phenylalanine; L-Proline; Pyruvate; L-Serine; Succinate; L-Threonine; L-Tryptophan; L-Tyrosine; L-Valine.

Boundary reactions, cytosol, both ways: Ammonia; H+; H2O; Sulfate.

Boundary reactions, extracellular space, enters the system: Biotin_e; Fe_e; Folate_e; Glucose_e; Molybdate_e; Nicotinicacid_e; Pyridoxine_e; Thiamine_e; VitB12_e; p-aminobenzoate_e.

Boundary reactions, extracellular space, closed by default: Sucrose; Glycerol; CELB; Butyrate; Palmitate; L-Arabinose; Galactose_e; Mannose_e; Xylose_e.

Boundary reactions, cytosol, closed by default: Ethanol; (S)-Lactate.

Boundary reactions, extracellular space, both ways: Orthophosphate_e.

Boundary reactions, cytosol, enters the system: Oxygen; prot_pool.